m9-EX_glc__D_e:10.0-EX_o2_e:0.0Context_Model (extrevaro/e-merlin): genome-scale metabolic model of Escherichia coli str. K-12 substr. MG1655
File m9-EX_glc__D_e:10.0-EX_o2_e:0.0Context_Model.xml in the GitHub repository extrevaro/e-merlin.

The model has 1238 reactions, 1805 metabolites and 814 genes. Metabolites by compartment: cytosol 1039, periplasm 442, extracellular space 324.
The model file names no subsystems; reactions are grouped by the subsystem or pathway that their identifiers have in BiGG, VMH, KEGG or MetaCyc, so a group may be only a fragment of its pathway.

Subsystems (reactions, genes):
- Transport, Outer Membrane Porin: 270, 7
- Cofactor and Prosthetic Group Biosynthesis: 167, 153
- Transport, Inner Membrane: 118, 93
- Cell Envelope Biosynthesis: 80, 35
- Glycerophospholipid metabolism: 78, 15
- Nucleotide Salvage Pathway: 68, 48
- Alternate Carbon Metabolism: 47, 51
- Lipopolysaccharide Biosynthesis / Recycling: 44, 44
- Inorganic Ion Transport and Metabolism: 40, 48
- Exchange and demand reactions: 28, 0
- Oxidative Phosphorylation: 27, 57
- Murein Recycling: 23, 19
- Purine and Pyrimidine Biosynthesis: 22, 20
- Arginine and proline metabolism: 20, 24
- Tyrosine, Tryptophan, and Phenylalanine Metabolism: 19, 23
- Threonine and Lysine Metabolism: 18, 20
- Valine, leucine, and isoleucine metabolism: 16, 15
- Glycolysis / Gluconeogenesis: 14, 21
- Methionine Metabolism: 12, 14
- Murein Biosynthesis: 12, 10
- Pentose phosphate pathway: 11, 13
- Nitrogen metabolism: 10, 12
- Histidine metabolism: 10, 9
- Glycine and Serine Metabolism: 10, 12
- Pyruvate metabolism: 9, 38
- Transport, Outer Membrane: 9, 13
- Cysteine Metabolism: 9, 20
- Alanine and Aspartate Metabolism: 7, 9
- Membrane Lipid Metabolism: 6, 12
- Citric Acid Cycle: 6, 9
- Methylglyoxal Metabolism: 5, 8
- Glutamate metabolism: 5, 9
- Folate Metabolism: 5, 4
- Intracellular demand: 4, 0
- Biomass and maintenance functions: 3, 2
- Anaplerotic Reactions: 2, 2
- tRNA charging: 2, 2
- Butanoate metabolism: 1, 2
- Reactions with no subsystem: 1, 4

Biomass reaction E. coli biomass objective function (iJO1366) - WT - with 53.95 GAM estimate: 0.000223 10-Formyltetrahydrofolate [cytosol] + 0.000223 5-Methyltetrahydrofolate [cytosol] + 0.000279 Acetyl-CoA [cytosol] + 0.000223 2-Demethylmenaquinol 8 [cytosol] + 2.5e-05 [2Fe-2S] iron-sulfur cluster [cytosol] + 0.000223 Adenosylcobalamin [cytosol] + 0.000248 [4Fe-4S] iron-sulfur cluster [cytosol] + 0.499149 L-Alanine [cytosol] + 0.000223 S-Adenosyl-L-methionine [cytosol] + 0.28742 L-Arginine [cytosol] + 0.000223 Flavin adenine dinucleotide oxidized [cytosol] + 0.234232 L-Asparagine [cytosol] + 0.129799 CTP C9H12N3O14P3 [cytosol] + 0.000674 Copper [cytosol] + 0.234232 L-Aspartate [cytosol] + 0.006388 Fe2+ [cytosol] + 0.007428 Iron (Fe3+) [cytosol] + 0.088988 L-Cysteine [cytosol] + 54.12 ATP C10H12N5O13P3 [cytosol] + 0.024805 DATP C10H12N5O12P3 [cytosol] + 0.000116 Bis-molybdopterin guanine dinucleotide [cytosol] + 2e-06 Biotin [cytosol] + 0.025612 DCTP C9H12N3O13P3 [cytosol] + 0.004952 Calcium [cytosol] + 0.025612 DGTP C10H12N5O13P3 [cytosol] + 0.000223 Chorismate [cytosol] + 0.004952 Chloride [cytosol] + 0.000168 Coenzyme A [cytosol] + 2.4e-05 Co2+ [cytosol] + 0.255712 L-Glutamine [cytosol] + 0.255712 L-Glutamate [cytosol] + 0.024805 DTTP C10H13N2O14P3 [cytosol] + 0.595297 Glycine [cytosol] + 0.154187 Glycogen C6H10O5 [cytosol] + 0.000223 Enterochelin [cytosol] + 0.437778 L-Leucine [cytosol] + 3e-06 Lipoate (protein bound) [cytosol] + 0.333448 L-Lysine [cytosol] + 0.000223 Reduced glutathione [cytosol] + 0.209121 GTP C10H12N5O14P3 [cytosol] + 3.1e-05 Malonyl CoA C24H33N7O19P3S [cytosol] + 48.7529 H2O [cytosol] + 0.149336 L-Methionine [cytosol] + 0.000223 Heme O C49H56FeN4O5 [cytosol] + 0.008253 Magnesium [cytosol] + 0.000223 5,10-Methylenetetrahydrofolate [cytosol] + 0.092056 L-Histidine [cytosol] + 0.000658 Manganese [cytosol] + 0.012366 Phosphatidylethanolamine (dihexadecanoyl, n-C16:0) [cytosol] + 0.009618 Phosphatidylethanolamine (dihexadec-9enoyl, n-C16:1) [cytosol] + 7e-06 Molybdate [cytosol] + 0.004957 Phosphatidylethanolamine (dioctadec-11-enoyl, n-C18:1) [cytosol] + 7e-06 Molybdopterin cytosine dinucleotide [cytosol] + 7e-06 Molybdopterin guanine dinucleotide [cytosol] + 0.000223 Menaquinol 8 [cytosol] + 0.005707 Phosphatidylglycerol (dihexadecanoyl, n-C16:0) [cytosol] + 0.004439 Phosphatidylglycerol (dihexadec-9-enoyl, n-C16:1) [cytosol] + 0.002288 Phosphatidylglycerol (dioctadec-11-enoyl, n-C18:1) [cytosol] + 0.001787 Nicotinamide adenine dinucleotide [cytosol] + 4.5e-05 Nicotinamide adenine dinucleotide - reduced [cytosol] + 0.180021 L-Phenylalanine [cytosol] + 0.000112 Nicotinamide adenine dinucleotide phosphate [cytosol] + 0.000335 Nicotinamide adenine dinucleotide phosphate - reduced [cytosol] + 0.000223 Protoheme C34H30FeN4O4 [cytosol] + 0.012379 Ammonium [cytosol] + 0.282306 L-Isoleucine [cytosol] + 0.000307 Nickel [cytosol] + 0.214798 L-Proline [cytosol] + 0.18569 Potassium [cytosol] + 0.03327 Putrescine [cytosol] + 0.000223 Pyridoxal 5'-phosphate [cytosol] + 0.000223 Ubiquinol-8 [cytosol] + 0.140101 UTP C9H11N2O15P3 [cytosol] + 0.000223 5,6,7,8-Tetrahydrofolate [cytosol] + 0.411184 L-Valine [cytosol] + 0.000223 Thiamine diphosphate [cytosol] + 0.246506 L-Threonine [cytosol] + 0.000223 Riboflavin C17H20N4O6 [cytosol] + 0.000324 Zinc [cytosol] + 0.209684 L-Serine [cytosol] + 0.000223 Siroheme C42H36FeN4O16 [cytosol] + 0.004126 Sulfate [cytosol] + 0.006744 Spermidine [cytosol] + 0.055234 L-Tryptophan [cytosol] + 9.8e-05 Succinyl-CoA [cytosol] + 0.133993 L-Tyrosine [cytosol] + 5.5e-05 Undecaprenyl diphosphate [cytosol] + 0.008151 Core oligosaccharide lipid A [extracellular space] + 0.002944 Cardiolipin (tetrahexadecanoyl, n-C16:0) [periplasm] + 0.00229 Cardiolipin (tetrahexadec-9-enoyl, n-C16:1) [periplasm] + 0.00118 Cardiolipin (tetraoctadec-11-enoyl, n-C18:1) [periplasm] + 0.005381 Two linked disacharide tetrapeptide murein units (uncrosslinked, middle of chain) [periplasm] + 0.005448 Two disacharide linked murein units, tetrapeptide corsslinked tetrapeptide (A2pm->D-ala) (middle of chain) [periplasm] + 0.000673 Three disacharide linked murein units (tetrapeptide crosslinked tetrapeptide (A2pm->D-ala) & tetrapeptide corsslinked tetrapeptide (A2pm->D-ala)) (middle of chain) [periplasm] + 0.031798 Phosphatidylethanolamine (dihexadecanoyl, n-C16:0) [periplasm] + 0.024732 Phosphatidylethanolamine (dihexadec-9enoyl, n-C16:1) [periplasm] + 0.012747 Phosphatidylethanolamine (dioctadec-11-enoyl, n-C18:1) [periplasm] + 0.004892 Phosphatidylglycerol (dihexadecanoyl, n-C16:0) [periplasm] + 0.003805 Phosphatidylglycerol (dihexadec-9-enoyl, n-C16:1) [periplasm] + 0.001961 Phosphatidylglycerol (dioctadec-11-enoyl, n-C18:1) [periplasm] + 0.001345 Two linked disacharide tripeptide murein units (uncrosslinked, middle of chain) [periplasm] + 0.000605 Two disacharide linked murein units, tripeptide crosslinked tetrapeptide (A2pm->D-ala) (middle of chain) [periplasm] => 53.95 ADP C10H12N5O10P2 [cytosol] + 53.95 H+ [cytosol] + 53.9459 Phosphate [cytosol] + 0.749831 Diphosphate [cytosol]